all_models_refined (auz107/DS_Lab): Murein Recycling
Organism: Escherichia coli
38 reactions and 28 genes.

1. D-alanine-D-alanine dipeptidase (ALAALAD), EC 3.4.13.22
   D-Alanyl-D-alanine + H2O → 2 D-Alanine  (cytosol)
   Genes: ddpX

2. murein D,D-endopeptidase (murein3px4p) (periplasm) (MDDEP2pp)
   H2O + two disacharide linked murein units, tripeptide crosslinked tetrapeptide (A2pm->D-ala) (middle of chain) → two linked disacharide tetrapeptide and tripeptide murein units (uncrosslinked, middle of chain)  (periplasm)
   Genes: (dacB) or (pbpG) or (mepA)

3. murein lytic transglycosylase (murein4p3p) (periplasm) (MLTGY2pp)
   two linked disacharide tetrapeptide and tripeptide murein units (uncrosslinked, middle of chain) → N-Acetyl-D-glucosamine(anhydrous)N-Acetylmuramyl-tripeptide + N-Acetyl-D-glucosamine(anhydrous)N-Acetylmuramyl-tetrapeptide  (periplasm)
   Genes: (mltB) or (mltC) or (mltA) or (slt) or (emtA)

4. N-Acetyl-D-glucosamine(anhydrous)N-Acetylmuramyl-tripeptide amidase (periplasm) (AGM3PApp)
   N-Acetyl-D-glucosamine(anhydrous)N-Acetylmuramyl-tripeptide + H2O → L-alanine-D-glutamate-meso-2,6-diaminoheptanedioate + N-Acetyl-D-glucosamine(anhydrous)N-Acetylmuramic acid  (periplasm)
   Genes: (amiA) or (amiB) or (amiC)

5. tripeptide (LalaDgluMdap) transport via ABC system (periplasm) (3PEPTabcpp)
   L-alanine-D-glutamate-meso-2,6-diaminoheptanedioate [periplasm] + ATP [cytosol] + H2O [cytosol] → L-alanine-D-glutamate-meso-2,6-diaminoheptanedioate [cytosol] + ADP [cytosol] + H+ [cytosol] + Phosphate [cytosol]
   Genes: (oppF) and (oppB) and (oppC) and (mppA) and (oppD)

6. L-alanyl-gamma-D-glutamyl-meso-diaminopimelate hydrolase (LADGMDH)
   L-alanine-D-glutamate-meso-2,6-diaminoheptanedioate + H2O → meso-2,6-Diaminoheptanedioate + L-alanine-D-glutamate  (cytosol)
   Genes: mpaA

7. L-alanyl-gamma-glutamate epimerase (ALAGLUE), EC 5.1.1.20
   L-alanine-D-glutamate ⇌ L-alanine-L-glutamate  (cytosol)
   Genes: ycjG

8. L-alanyl-gamma-L-glutamate peptidase (LALGP), EC 3.4.13.18
   L-alanine-L-glutamate + H2O → L-Alanine + L-Glutamate  (cytosol)
   Genes: pepD

9. UDP-N-acetylmuramate:L-alanyl-gamma-D-glutamyl-meso-diaminopimelate ligase (UM3PL)
   L-alanine-D-glutamate-meso-2,6-diaminoheptanedioate + ATP + UDP-N-acetylmuramate → ADP + H+ + Phosphate + UDP-N-acetylmuramoyl-L-alanyl-D-gamma-glutamyl-meso-2,6-diaminopimelate  (cytosol)
   Genes: mpl

10. GlcNAc-anhMurNAc transport in via proton symport (periplasm) (AGMt2pp)
   N-Acetyl-D-glucosamine(anhydrous)N-Acetylmuramic acid [periplasm] + H+ [periplasm] → N-Acetyl-D-glucosamine(anhydrous)N-Acetylmuramic acid [cytosol] + H+ [cytosol]
   Genes: ampG

11. N-Acetyl-D-glucosamine(anhydrous)N-Acetylmuramyl beta -1,4-N-acetylglucosaminidase (AGMH)
   N-Acetyl-D-glucosamine(anhydrous)N-Acetylmuramic acid + H2O → N-Acetyl-D-glucosamine + 1,6-anhydrous-N-Acetylmuramate  (cytosol)
   Genes: nagZ

12. N-acetylglucosamine kinase (ACGAMK), EC 2.7.1.59
   N-Acetyl-D-glucosamine + ATP → N-Acetyl-D-glucosamine 6-phosphate + ADP + H+  (cytosol)
   Genes: nagK

13. _1,6-anhydrous-N-Acetylmuramate kinase (ANHMK)
   1,6-anhydrous-N-Acetylmuramate + ATP + H2O → N-acetylmuramate 6-phosphate + ADP + H+  (cytosol)
   Genes: anmK

14. GlcNAc-anhMurNAc tripeptide transport in via proton symport (periplasm) (AGM3Pt2pp)
   N-Acetyl-D-glucosamine(anhydrous)N-Acetylmuramyl-tripeptide [periplasm] + H+ [periplasm] → N-Acetyl-D-glucosamine(anhydrous)N-Acetylmuramyl-tripeptide [cytosol] + H+ [cytosol]
   Genes: ampG

15. N-Acetyl-D-glucosamine(anhydrous)N-Acetylmuramyl-tripeptide amidase (AGM3PA)
   N-Acetyl-D-glucosamine(anhydrous)N-Acetylmuramyl-tripeptide + H2O → L-alanine-D-glutamate-meso-2,6-diaminoheptanedioate + N-Acetyl-D-glucosamine(anhydrous)N-Acetylmuramic acid  (cytosol)
   Genes: ampD

16. N-Acetyl-D-glucosamine(anhydrous)N-Acetylmuramyl-tripeptide beta -1,4-N-acetylglucosaminidase (AGM3PH)
   N-Acetyl-D-glucosamine(anhydrous)N-Acetylmuramyl-tripeptide + H2O → N-Acetyl-D-glucosamine + 1,6-anhydrous-N-Acetylmuramyl-tripeptide  (cytosol)
   Genes: nagZ

17. anhydrous-N-Acetylmuramyl-tripeptide amidase (AM3PA)
   1,6-anhydrous-N-Acetylmuramyl-tripeptide + H2O → L-alanine-D-glutamate-meso-2,6-diaminoheptanedioate + 1,6-anhydrous-N-Acetylmuramate  (cytosol)
   Genes: ampD

18. N-Acetyl-D-glucosamine(anhydrous)N-Acetylmuramyl-tetrapeptide amidase (periplasm) (AGM4PApp)
   N-Acetyl-D-glucosamine(anhydrous)N-Acetylmuramyl-tetrapeptide + H2O → L-alanine-D-glutamate-meso-2,6-diaminoheptanedioate-D-alanine + N-Acetyl-D-glucosamine(anhydrous)N-Acetylmuramic acid  (periplasm)
   Genes: (amiA) or (amiB) or (amiC)

19. tetrapeptide L,D-carboxypeptidase (periplasm) (4PCPpp)
   L-alanine-D-glutamate-meso-2,6-diaminoheptanedioate-D-alanine + H2O → L-alanine-D-glutamate-meso-2,6-diaminoheptanedioate + D-Alanine  (periplasm)

20. tetrapeptide (LalaDgluMdapDala) transport via ABC system (periplasm) (4PEPTabcpp)
   L-alanine-D-glutamate-meso-2,6-diaminoheptanedioate-D-alanine [periplasm] + ATP [cytosol] + H2O [cytosol] → L-alanine-D-glutamate-meso-2,6-diaminoheptanedioate-D-alanine [cytosol] + ADP [cytosol] + H+ [cytosol] + Phosphate [cytosol]
   Genes: (oppF) and (oppC) and (oppB) and (oppA) and (oppD)

21. tetrapeptide L,D-carboxypeptidase (4PCP)
   L-alanine-D-glutamate-meso-2,6-diaminoheptanedioate-D-alanine + H2O → L-alanine-D-glutamate-meso-2,6-diaminoheptanedioate + D-Alanine  (cytosol)
   Genes: ldcA

22. UDP-N-acetylmuramate:L-alanyl-gamma-D-glutamyl-meso-diaminopimelate-D-alanine ligase (UM4PL)
   L-alanine-D-glutamate-meso-2,6-diaminoheptanedioate-D-alanine + ATP + UDP-N-acetylmuramate → ADP + H+ + Phosphate + UDP-N-acetylmuramoyl-L-alanyl-D-gamma-glutamyl-meso-2,6-diaminopimelate-D-alanine  (cytosol)
   Genes: mpl

23. UDP-N-acetylmuramoyl-L-alanyl-D-gamma-glutamyl-meso-2,6-diaminopimelate-D-alanine L,D-carboxypeptidase (UM4PCP)
   H2O + UDP-N-acetylmuramoyl-L-alanyl-D-gamma-glutamyl-meso-2,6-diaminopimelate-D-alanine → D-Alanine + UDP-N-acetylmuramoyl-L-alanyl-D-gamma-glutamyl-meso-2,6-diaminopimelate  (cytosol)
   Genes: ldcA

24. N-Acetyl-D-glucosamine(anhydrous)N-Acetylmuramyl-tetrapeptide L,D-carboxypeptidase (periplasmic) (AGM4PCPpp)
   N-Acetyl-D-glucosamine(anhydrous)N-Acetylmuramyl-tetrapeptide + H2O → D-Alanine + N-Acetyl-D-glucosamine(anhydrous)N-Acetylmuramyl-tripeptide  (periplasm)

25. GlcNAc-anhMurNAc tetrapeptide transport in via proton symport (periplasm) (AGM4Pt2pp)
   N-Acetyl-D-glucosamine(anhydrous)N-Acetylmuramyl-tetrapeptide [periplasm] + H+ [periplasm] → N-Acetyl-D-glucosamine(anhydrous)N-Acetylmuramyl-tetrapeptide [cytosol] + H+ [cytosol]
   Genes: ampG

26. N-Acetyl-D-glucosamine(anhydrous)N-Acetylmuramyl-tetrapeptide amidase (AGM4PA)
   N-Acetyl-D-glucosamine(anhydrous)N-Acetylmuramyl-tetrapeptide + H2O → L-alanine-D-glutamate-meso-2,6-diaminoheptanedioate-D-alanine + N-Acetyl-D-glucosamine(anhydrous)N-Acetylmuramic acid  (cytosol)
   Genes: ampD

27. N-Acetyl-D-glucosamine(anhydrous)N-Acetylmuramyl-tetrapeptide L,D-carboxypeptidase (AGM4PCP)
   N-Acetyl-D-glucosamine(anhydrous)N-Acetylmuramyl-tetrapeptide + H2O → D-Alanine + N-Acetyl-D-glucosamine(anhydrous)N-Acetylmuramyl-tripeptide  (cytosol)
   Genes: ldcA

28. N-Acetyl-D-glucosamine(anhydrous)N-Acetylmuramyl-tetrapeptide beta -1,4-N-acetylglucosaminidase (AGM4PH)
   N-Acetyl-D-glucosamine(anhydrous)N-Acetylmuramyl-tetrapeptide + H2O → N-Acetyl-D-glucosamine + 1,6-anhydrous-N-Acetylmuramyl-tetrapeptide  (cytosol)
   Genes: nagZ

29. anhydrous-N-Acetylmuramyl-tetrapeptide amidase (AM4PA)
   1,6-anhydrous-N-Acetylmuramyl-tetrapeptide + H2O → L-alanine-D-glutamate-meso-2,6-diaminoheptanedioate-D-alanine + 1,6-anhydrous-N-Acetylmuramate  (cytosol)
   Genes: ampD

30. anhydrous-N-Acetylmuramyl-tetrapeptide L,D-carboxypeptidase (AM4PCP)
   1,6-anhydrous-N-Acetylmuramyl-tetrapeptide + H2O → D-Alanine + 1,6-anhydrous-N-Acetylmuramyl-tripeptide  (cytosol)
   Genes: ldcA

31. murein D,D-endopeptidase (murein5px4p) (periplasm) (MDDEP3pp)
   H2O + two disacharide linked murein units, pentapeptide crosslinked tetrapeptide (A2pm->D-ala) (middle of chain) → two linked disacharide pentapeptide and tetrapeptide murein units (uncrosslinked, middle of chain)  (periplasm)
   Genes: (dacB) or (pbpG) or (mepA)

32. murein D,D-endopeptidase (murein4px4px4p) (periplasm) (MDDEP4pp)
   H2O + three disacharide linked murein units (tetrapeptide crosslinked tetrapeptide (A2pm->D-ala) & tetrapeptide corsslinked tetrapeptide (A2pm->D-ala)) (middle of chain) → three disacharide linked murein units (tetrapeptide crosslinked tetrapeptide (A2pm->D-ala), one uncrosslinked tetrapaptide) (middle of chain)  (periplasm)
   Genes: (dacB) or (pbpG) or (mepA)

33. murein lytic transglycosylase (murein4px4p4p) (periplasm) (MLTGY4pp)
   three disacharide linked murein units (tetrapeptide crosslinked tetrapeptide (A2pm->D-ala), one uncrosslinked tetrapaptide) (middle of chain) → N-Acetyl-D-glucosamine(anhydrous)N-Acetylmuramyl-tetrapeptide + two disacharide linked murein units, tetrapeptide corsslinked tetrapeptide (A2pm->D-ala) (middle of chain)  (periplasm)
   Genes: (mltA) or (emtA) or (slt) or (mltC) or (mltB)

34. murein D,D-endopeptidase (murein4px4p) (periplasm) (MDDEP1pp)
   H2O + two disacharide linked murein units, tetrapeptide corsslinked tetrapeptide (A2pm->D-ala) (middle of chain) → two linked disacharide tetrapeptide murein units (uncrosslinked, middle of chain)  (periplasm)
   Genes: (dacB) or (pbpG) or (mepA)

35. murein lytic transglycosylase (murein4p4p) (periplasm) (MLTGY1pp)
   two linked disacharide tetrapeptide murein units (uncrosslinked, middle of chain) → 2 N-Acetyl-D-glucosamine(anhydrous)N-Acetylmuramyl-tetrapeptide  (periplasm)
   Genes: (mltB) or (mltC) or (mltA) or (slt) or (emtA)

36. murein L,D-endopeptidase (murein3px3p) (periplasm) (MLDEP1pp)
   H2O + two disacharide linked murein units, tripeptide crosslinked tripeptide (A2pm->A2pm) (middle of chain) → two linked disacharide tripeptide murein units (uncrosslinked, middle of chain)  (periplasm)

37. murein lytic transglycosylase (murein3p3p) (periplasm) (MLTGY3pp)
   two linked disacharide tripeptide murein units (uncrosslinked, middle of chain) → 2 N-Acetyl-D-glucosamine(anhydrous)N-Acetylmuramyl-tripeptide  (periplasm)
   Genes: (mltB) or (mltC) or (mltA) or (slt) or (emtA)

38. murein L,D-endopeptidase (murein5px3p) (periplasm) (MLDEP2pp)
   H2O + two disacharide linked murein units, pentapeptide corsslinked tripeptide (A2pm->A2pm) (middle of chain) → two linked disacharide pentapeptide and tripeptide murein units (uncrosslinked, middle of chain)  (periplasm)